Cardiolipin Biosynthesis CL(10:0/14:1(11Z)/20:0/22:1(11Z)) (PW004431)

Organism: Saccharomyces cerevisiae S288C
Source: YMDB

Proteins:
Probable 1-acyl-sn-glycerol-3-phosphate acyltransferase (SLC1, YDL052C, P33333); Glycerol-3-phosphate O-acyltransferase 1 (GPT1, YBL011W, P32784); Glycerol-3-phosphate O-acyltransferase 2 (GPT2, YKR067W, P36148); Lysophospholipid acyltransferase (ALE1, YOR175C, Q08548); CDP-diacylglycerol--glycerol-3-phosphate 3-phosphatidyltransferase (PGS1, YCL004W, P25578); Phosphatidate cytidylyltransferase (CDS1, YBR029C, P38221); Cardiolipin synthase (CRD1, YDL142C, Q07560); Lipase 5 (TGL5, YOR081C, Q12043); Lipase 4 (TGL4, YKR089C, P36165); Phosphatidylglycerophosphatase GEP4, mitochondrial (GEP4, YHR100C, P38812); Taz1p (N1NWI7); Cld1p (N1P9W4); Mitochondrial distribution and morphology protein 35 (MDM35, YKL053C-A, O60200); Mitochondrial distribution and morphology protein 10 (MDM10, YAL010C, P18409); Maintenance of mitochondrial morphology protein 1 (MMM1, YLL006W, P41800); Mitochondrial distribution and morphology protein 34 (MDM34, YGL219C, P53083); Phosphatidate cytidylyltransferase, mitochondrial (TAM41, YGR046W, P53230); Protein UPS1, mitochondrial (UPS1, YLR193C, Q05776); Lysophosphatidic acid:oleoyl-CoA acyltransferase 1 (LOA1, YPR139C, Q06508); Mitochondrial distribution and morphology protein 12 (MDM12, YOL009C, Q92328)

Metabolites:
Coenzyme A; Glycerol 3-phosphate; Pyrophosphate; LPA(16:0/0:0); Cytidine triphosphate; Palmityl-CoA; Dihydroxyacetone phosphate; Cytidine monophosphate; NADPH; NADP; hexadec-2-enoyl-CoA; palmitoyl-CoA; hydron; water; phosphate; PA(16:0/16:1(9Z)); CL(10:0/14:1(11Z)/20:0/22:1(11Z)); 1-MLCL(0:0/16:0/16:0/16:0); 2-MLCL(16:0/16:0/16:0/0:0); CDP-DG(10:0/14:1(11Z)); CDP-DG(16:0/16:0); PA(10:0/14:1(11Z)); PGP(16:0/16:0); PG(16:0/16:0); Glycerone phosphate

Reactions of these enzymes among the pathway's metabolites:
1. CDP-DG(16:0/16:0) + Glycerol 3-phosphate => PGP(16:0/16:0) + hydron + Cytidine monophosphate; enzyme: CDP-diacylglycerol--glycerol-3-phosphate 3-phosphatidyltransferase (PGS1)
2. PGP(16:0/16:0) + water => phosphate + PG(16:0/16:0); enzyme: Phosphatidylglycerophosphatase GEP4, mitochondrial (GEP4)
3. PG(16:0/16:0) + CDP-DG(16:0/16:0) => Cytidine monophosphate + Hydrogen Ion + CL(10:0/14:1(11Z)/20:0/22:1(11Z)); enzyme: Cardiolipin synthase (CRD1)
4. CL(10:0/14:1(11Z)/20:0/22:1(11Z)) => 1-MLCL(0:0/16:0/16:0/16:0); enzyme: Cld1p (N1P9W4)
5. PA(10:0/14:1(11Z)) + Hydrogen Ion + Cytidine triphosphate => Pyrophosphate + CDP-DG(10:0/14:1(11Z)); enzyme: Phosphatidate cytidylyltransferase (CDS1), Phosphatidate cytidylyltransferase, mitochondrial (TAM41)
6. CDP-DG(10:0/14:1(11Z)) + Glycerol 3-phosphate => PGP(16:0/16:0) + Hydrogen Ion + Cytidine monophosphate; enzyme: CDP-diacylglycerol--glycerol-3-phosphate 3-phosphatidyltransferase (PGS1)
7. 2-MLCL(16:0/16:0/16:0/0:0) => CL(10:0/14:1(11Z)/20:0/22:1(11Z)); enzyme: Taz1p (N1NWI7)